Sterol Metabolism in Saccharomyces cerevisiae S288C
Subsystem of iAZ900 (updated from PMID: 21190580 with breaking some cycles) (auz107/DS_Lab), a genome-scale metabolic model of Saccharomyces cerevisiae S288C. It holds 51 reactions and 32 genes.

1. C s24 sterol reductase endoplamic reticular (C24STRer), EC 1.3.1.71
   Ergosta 5 7 22 24 28 tetraen 3beta ol + H + Nicotinamide adenine dinucleotide phosphate reduced -> Ergosterol + NADP+  (endoplasmic_Reticulum)
   Genes: ERG4 [YGL012W]

2. episterol ester hydrolase yeast specific extracellular (EPISTESTH_SCe)
   0.01 episterol ester yeast specific + H2O -> 0.01 episterol + H + 0.02 Hexadecanoate n C160 + 0.655 Hexadecenoate n C161 + 0.01 hexacosanoate n C260 + 0.03 octadecanoate n C180 + 0.27 octadecenoate n C181 + 0.015 tetradecanoate n C140  (extra_organism)
   Genes: YEH2 [YLR020C]

3. ergosterol ester hydrolase yeast specific extracellular (ERGSTESTH_SCe)
   0.01 ergosterol ester yeast specific + H2O -> 0.01 Ergosterol + H + 0.02 Hexadecanoate n C160 + 0.655 Hexadecenoate n C161 + 0.01 hexacosanoate n C260 + 0.03 octadecanoate n C180 + 0.27 octadecenoate n C181 + 0.015 tetradecanoate n C140  (extra_organism)
   Genes: YEH2 [YLR020C]

4. fecosterol ester hydrolase yeast specific extracellular (FECOSTESTH_SCe)
   0.01 fecosterol ester yeast specific + H2O -> 0.01 fecosterol + H + 0.02 Hexadecanoate n C160 + 0.655 Hexadecenoate n C161 + 0.01 hexacosanoate n C260 + 0.03 octadecanoate n C180 + 0.27 octadecenoate n C181 + 0.015 tetradecanoate n C140  (extra_organism)
   Genes: YEH2 [YLR020C]

5. Hydroxymethylglutaryl CoA reductase (HMGCOAR), EC 1.1.1.34
   CoA + R Mevalonate + 2 NADP+ <-> 2 H + Hydroxymethylglutaryl CoA + 2 Nicotinamide adenine dinucleotide phosphate reduced  (cytosol)
   Genes: HMG2 [YLR450W] or HMG1 [YML075C]

6. Hydroxymethylglutaryl CoA synthase (HMGCOAS), EC 4.1.3.5
   CoA + H + Hydroxymethylglutaryl CoA <-> Acetoacetyl CoA + Acetyl CoA + H2O  (cytosol)
   Genes: ERG13 [YML126C]

7. Hydroxymethylglutaryl CoA synthase mitochondrial (HMGCOASm), EC 4.1.3.5
   CoA + H + Hydroxymethylglutaryl CoA <-> Acetoacetyl CoA + Acetyl CoA + H2O  (mitochondria)
   Genes: ERG13 [YML126C]

8. lanosterol ester hydrolase yeast specific extracellular (LANOSTESTH_SCe)
   H2O + 0.01 lanosterol ester yeast specific -> H + 0.02 Hexadecanoate n C160 + 0.655 Hexadecenoate n C161 + 0.01 hexacosanoate n C260 + 0.01 Lanosterol + 0.03 octadecanoate n C180 + 0.27 octadecenoate n C181 + 0.015 tetradecanoate n C140  (extra_organism)
   Genes: YEH2 [YLR020C]

9. lanosterol synthase (LNSTLS), EC 5.4.99.7
   S Squalene 2 3 epoxide -> Lanosterol  (cytosol)
   Genes: ERG7 [YHR072W]

10. Acyl CoAlanosterol acyltransferase yeast specific (LANOSTAT_SC)
   0.655 Hexadecenoyl CoA n C161CoA + 0.01 Hexacosanoyl CoA n C260CoA + 0.01 Lanosterol + 0.27 Octadecenoyl CoA n C181CoA + 0.02 Palmitoyl CoA n C160CoA + 0.03 Stearoyl CoA n C180CoA + 0.015 Tetradecanoyl CoA n C140CoA -> CoA + 0.01 lanosterol ester yeast specific  (cytosol)
   Genes: ARE1 [YCR048W]

11. lanosterol ester hydrolase yeast specific (LANOSTESTH_SC)
   H2O + 0.01 lanosterol ester yeast specific -> H + 0.02 Hexadecanoate n C160 + 0.655 Hexadecenoate n C161 + 0.01 hexacosanoate n C260 + 0.01 Lanosterol + 0.03 octadecanoate n C180 + 0.27 octadecenoate n C181 + 0.015 tetradecanoate n C140  (cytosol)
   Genes: TGL1 [YKL140W] or YEH1 [YLL012W]

12. cytochrome P450 lanosterol 14 alpha demethylase NADP (LNS14DM), EC 1.14.14.1
   2 H + Lanosterol + 3 Nicotinamide adenine dinucleotide phosphate reduced + 3 O2 -> 4 4 dimethylcholesta 8 14 24 trienol + Formate + 4 H2O + 3 NADP+  (cytosol)
   Genes: ERG11 [YHR007C] and NCP1 [YHR042W]

13. C 14 sterol reductase (C14STR)
   4 4 dimethylcholesta 8 14 24 trienol + H + Nicotinamide adenine dinucleotide phosphate reduced -> 4 4 dimethylzymosterol + NADP+  (cytosol)
   Genes: ERG24 [YNL280C]

14. C 4 sterol methyl oxidase 4 4 dimethylzymosterol (C4STMO1)
   4 4 dimethylzymosterol + 3 H + 3 Nicotinamide adenine dinucleotide phosphate reduced + 3 O2 -> 4 Methylzymosterol intermediate 1 + 4 H2O + 3 NADP+  (cytosol)
   Genes: ERG25 [YGR060W]

15. C 3 sterol dehydrogenase 4 methylzymosterol (C3STDH1), EC 5.3.3.1
   4 Methylzymosterol intermediate 1 + NAD+ -> 4 Methylzymosterol intermediate 2 + CO2 + H + Nicotinamide adenine dinucleotide reduced  (cytosol)
   Genes: ERG26 [YGL001C]

16. C 3 sterol keto reductase 4 methylzymosterol (C3STKR1), EC 1.1.1.270
   4 Methylzymosterol intermediate 2 + H + Nicotinamide adenine dinucleotide phosphate reduced -> 4 methylzymosterol + NADP+  (cytosol)
   Genes: ERG27 [YLR100W]

17. C 4 sterol methyl oxidase 4 methylzymosterol (C4STMO2)
   4 methylzymosterol + 3 H + 3 Nicotinamide adenine dinucleotide phosphate reduced + 3 O2 -> 4 H2O + 3 NADP+ + zymosterol intermediate 1  (cytosol)
   Genes: ERG25 [YGR060W]

18. C 3 sterol dehydrogenase zymosterol (C3STDH2), EC 5.3.3.1
   NAD+ + zymosterol intermediate 1 -> CO2 + H + Nicotinamide adenine dinucleotide reduced + zymosterol intermediate 2  (cytosol)
   Genes: ERG26 [YGL001C]

19. C 3 sterol keto reductase zymosterol (C3STKR2)
   H + Nicotinamide adenine dinucleotide phosphate reduced + zymosterol intermediate 2 -> NADP+ + zymosterol  (cytosol)
   Genes: ERG27 [YLR100W]

20. cholestenol delta isomerase lumped reaction (CHLSTI), EC 5.3.3.5
   S Adenosyl L methionine + O2 + zymosterol -> S Adenosyl L homocysteine + Ergosta 5 7 22 24 28 tetraen 3beta ol + H + 2 H2O  (cytosol)

21. hypothetical sterol synthaase 2 (STEROLS2)
   Ergosta 5 7 22 24 28 tetraen 3beta ol -> Sterol hypothetical compound  (cytosol)

22. S adenosyl methionine delta 24 sterol c methyltransferase (SAM24MT), EC 2.1.1.41
   S Adenosyl L methionine + zymosterol -> S Adenosyl L homocysteine + fecosterol + H  (cytosol)
   Genes: ERG6 [YML008C]

23. C 8 sterol isomerase (C8STI)
   fecosterol -> episterol  (cytosol)
   Genes: ERG2 [YMR202W]

24. C 5 sterol desaturase (C5STDS)
   episterol + H + Nicotinamide adenine dinucleotide phosphate reduced + O2 -> ergosta 5 7 24 28 trienol + 2 H2O + NADP+  (cytosol)
   Genes: ERG3 [YLR056W]

25. C 22 sterol desaturase NADP (C22STDS)
   ergosta 5 7 24 28 trienol + H + Nicotinamide adenine dinucleotide phosphate reduced + O2 -> Ergosta 5 7 22 24 28 tetraen 3beta ol + 2 H2O + NADP+  (cytosol)
   Genes: ERG5 [YMR015C] and NCP1 [YHR042W]

26. C 22 sterol desaturase NAD (C22STDSx)
   ergosta 5 7 24 28 trienol + H + Nicotinamide adenine dinucleotide reduced + O2 -> Ergosta 5 7 22 24 28 tetraen 3beta ol + 2 H2O + NAD+  (cytosol)
   Genes: (CBR1 [YIL043C] and CYB5 [YNL111C] and ERG5 [YMR015C]) or (CYB5 [YNL111C] and ERG5 [YMR015C] and MCR1 [YKL150W])

27. Acyl CoAepisterol acyltransferase yeast specific (EPISTAT_SC)
   0.01 episterol + 0.655 Hexadecenoyl CoA n C161CoA + 0.01 Hexacosanoyl CoA n C260CoA + 0.27 Octadecenoyl CoA n C181CoA + 0.02 Palmitoyl CoA n C160CoA + 0.03 Stearoyl CoA n C180CoA + 0.015 Tetradecanoyl CoA n C140CoA -> CoA + 0.01 episterol ester yeast specific  (cytosol)
   Genes: ARE1 [YCR048W]

28. episterol ester hydrolase yeast specific (EPISTESTH_SC)
   0.01 episterol ester yeast specific + H2O -> 0.01 episterol + H + 0.02 Hexadecanoate n C160 + 0.655 Hexadecenoate n C161 + 0.01 hexacosanoate n C260 + 0.03 octadecanoate n C180 + 0.27 octadecenoate n C181 + 0.015 tetradecanoate n C140  (cytosol)
   Genes: YEH1 [YLL012W] or TGL1 [YKL140W]

29. Acyl CoAfecosterol acyltransferase yeast specific (FECOSTAT_SC)
   0.01 fecosterol + 0.655 Hexadecenoyl CoA n C161CoA + 0.01 Hexacosanoyl CoA n C260CoA + 0.27 Octadecenoyl CoA n C181CoA + 0.02 Palmitoyl CoA n C160CoA + 0.03 Stearoyl CoA n C180CoA + 0.015 Tetradecanoyl CoA n C140CoA -> CoA + 0.01 fecosterol ester yeast specific  (cytosol)
   Genes: ARE1 [YCR048W]

30. fecosterol ester hydrolase yeast specific (FECOSTESTH_SC)
   0.01 fecosterol ester yeast specific + H2O -> 0.01 fecosterol + H + 0.02 Hexadecanoate n C160 + 0.655 Hexadecenoate n C161 + 0.01 hexacosanoate n C260 + 0.03 octadecanoate n C180 + 0.27 octadecenoate n C181 + 0.015 tetradecanoate n C140  (cytosol)
   Genes: TGL1 [YKL140W] or YEH1 [YLL012W]

31. Acyl CoAzymosterol acyltransferase yeast specific (ZYMSTAT_SC)
   0.655 Hexadecenoyl CoA n C161CoA + 0.01 Hexacosanoyl CoA n C260CoA + 0.27 Octadecenoyl CoA n C181CoA + 0.02 Palmitoyl CoA n C160CoA + 0.03 Stearoyl CoA n C180CoA + 0.015 Tetradecanoyl CoA n C140CoA + 0.01 zymosterol -> CoA + 0.01 zymosterol ester yeast specific  (cytosol)
   Genes: ARE1 [YCR048W]

32. zymosterol ester hydrolase yeast specific (ZYMSTESTH_SC)
   H2O + 0.01 zymosterol ester yeast specific -> H + 0.02 Hexadecanoate n C160 + 0.655 Hexadecenoate n C161 + 0.01 hexacosanoate n C260 + 0.03 octadecanoate n C180 + 0.27 octadecenoate n C181 + 0.015 tetradecanoate n C140 + 0.01 zymosterol  (cytosol)
   Genes: TGL1 [YKL140W] or YEH1 [YLL012W]

33. cytochrome P450 lanosterol 14 alpha demethylase NAD (LNS14DMx), EC 1.14.14.1
   2 H + Lanosterol + 3 Nicotinamide adenine dinucleotide reduced + 3 O2 -> 4 4 dimethylcholesta 8 14 24 trienol + Formate + 4 H2O + 3 NAD+  (cytosol)
   Genes: (CYB5 [YNL111C] and ERG11 [YHR007C] and MCR1 [YKL150W]) or (CBR1 [YIL043C] and CYB5 [YNL111C] and ERG11 [YHR007C])

34. mevalonate kinase atp (MEVK1), EC 2.7.1.36
   ATP + R Mevalonate -> R 5 Phosphomevalonate + ADP + H  (cytosol)
   Genes: ERG12 [YMR208W]

35. phosphomevalonate kinase (PMEVK), EC 2.7.4.2
   R 5 Phosphomevalonate + ATP -> R 5 Diphosphomevalonate + ADP  (cytosol)
   Genes: ERG8 [YMR220W]

36. diphosphomevalonate decarboxylase (DPMVD), EC 4.1.1.33
   R 5 Diphosphomevalonate + ATP -> ADP + CO2 + Isopentenyl diphosphate + Phosphate  (cytosol)
   Genes: MVD1 [YNR043W]

37. dimethylallyltranstransferase (DMATT), EC 2.5.1.1
   Dimethylallyl diphosphate + Isopentenyl diphosphate -> Geranyl diphosphate + Diphosphate  (cytosol)
   Genes: ERG20 [YJL167W]

38. geranyltranstransferase (GRTT), EC 2.5.1.10
   Geranyl diphosphate + Isopentenyl diphosphate -> Farnesyl diphosphate + Diphosphate  (cytosol)
   Genes: ERG20 [YJL167W]

39. farnesyltranstransferase (FRTT), EC 2.5.1.29
   Farnesyl diphosphate + Isopentenyl diphosphate -> Geranylgeranyl diphosphate + Diphosphate  (cytosol)
   Genes: BTS1 [YPL069C]

40. Squalene synthase (SQLS), EC 2.5.1.21
   2 Farnesyl diphosphate + H + Nicotinamide adenine dinucleotide phosphate reduced -> NADP+ + 2 Diphosphate + Squalene  (cytosol)
   Genes: ERG9 [YHR190W]

41. isopentenyl diphosphate D isomerase (IPDDI), EC 5.3.3.2
   Isopentenyl diphosphate <-> Dimethylallyl diphosphate  (cytosol)
   Genes: IDI1 [YPL117C]

42. mevalonate kinase ctp (MEVK2), EC 2.7.1.36
   CTP + R Mevalonate -> R 5 Phosphomevalonate + CDP + H  (cytosol)
   Genes: ERG12 [YMR208W]

43. mevalonate kinase gtp (MEVK3), EC 2.7.1.36
   GTP + R Mevalonate -> R 5 Phosphomevalonate + GDP + H  (cytosol)
   Genes: ERG12 [YMR208W]

44. mevalonate kinase utp (MEVK4), EC 2.7.1.36
   R Mevalonate + UTP -> R 5 Phosphomevalonate + H + UDP  (cytosol)
   Genes: ERG12 [YMR208W]

45. Squalene epoxidase endoplasmic reticular NADP (SQLEr), EC 1.14.99.7
   H + Nicotinamide adenine dinucleotide phosphate reduced + O2 + Squalene -> S Squalene 2 3 epoxide + H2O + NADP+  (endoplasmic_Reticulum)
   Genes: ERG1 [YGR175C] and NCP1 [YHR042W]

46. Squalene epoxidase endoplasmic reticular NAD (SQLErx), EC 1.14.99.7
   H + Nicotinamide adenine dinucleotide reduced + O2 + Squalene -> S Squalene 2 3 epoxide + H2O + NAD+  (endoplasmic_Reticulum)
   Genes: (CBR1 [YIL043C] and CYB5 [YNL111C] and ERG1 [YGR175C]) or (CYB5 [YNL111C] and ERG1 [YGR175C] and MCR1 [YKL150W])

47. zymosterol ester hydrolase yeast specific extracellular (ZYMSTESTH_SCe)
   H2O + 0.01 zymosterol ester yeast specific -> H + 0.02 Hexadecanoate n C160 + 0.655 Hexadecenoate n C161 + 0.01 hexacosanoate n C260 + 0.03 octadecanoate n C180 + 0.27 octadecenoate n C181 + 0.015 tetradecanoate n C140 + 0.01 zymosterol  (extra_organism)
   Genes: YEH2 [YLR020C]

48. Acyl CoAergosterol acyltransferase yeast specific (ERGSTAT_SC)
   0.01 Ergosterol + 0.655 Hexadecenoyl CoA n C161CoA + 0.01 Hexacosanoyl CoA n C260CoA + 0.27 Octadecenoyl CoA n C181CoA + 0.02 Palmitoyl CoA n C160CoA + 0.03 Stearoyl CoA n C180CoA + 0.015 Tetradecanoyl CoA n C140CoA -> CoA + 0.01 ergosterol ester yeast specific  (cytosol)
   Genes: ARE1 [YCR048W] or ARE2 [YNR019W]

49. ergosterol ester hydrolase yeast specific (ERGSTESTH_SC)
   0.01 ergosterol ester yeast specific + H2O -> 0.01 Ergosterol + H + 0.02 Hexadecanoate n C160 + 0.655 Hexadecenoate n C161 + 0.01 hexacosanoate n C260 + 0.03 octadecanoate n C180 + 0.27 octadecenoate n C181 + 0.015 tetradecanoate n C140  (cytosol)
   Genes: TGL1 [YKL140W] or YEH1 [YLL012W]

50. UDP glucoseergosterol glucosyltransferase (ERGSTGLCT), EC 2.4.1.173
   Ergosterol + UDPglucose -> ergosterol 3 beta D glucoside + H + UDP  (cytosol)
   Genes: ATG26 [YLR189C]

51. hypothetical sterol synthaase 1 (STEROLS1)
   Ergosterol -> Sterol hypothetical compound  (cytosol)